NP_bin_35_pep (JianfengLiu1/Biohydrogen_GEMs_iMeta): Exchange and demand reactions
Organism: an organism or community that the file does not name
170 reactions.

Boundary reactions, extracellular space, leaves the system: (R)-Propane-1,2-diol; (S)-Propane-1,2-diol; 2 methyl butanoic acid; 4-Aminobutanoate; 6-Phospho-D-gluconate; Alpha L Arabinan; 3 hydroxy cis myristol 7 en; 3 hydroxyhexanoic acid; L Arabinitol; Acetaldehyde; N-Acetyl-D-glucosamine 1-phosphate; N-Acetyl-D-mannosamine; N-Acetylneuraminate; R Acetoin; Ala L asp L; Ala L glu L; Ala-L-Thr-L; L-Alanine; Ala-Gln; Ala-His; D-Alanyl-D-alanine; L-alanylglycine; L-Arabinose; L-Arginine; L-Asparagine; L-Aspartate; Biotin; Benzoate; Cellobiose; Cys Gly; Citrate; CO2; Carbon monoxide; L-Cysteine; Decanoate (n-C10:0); Dodecanoate (n-C12:0); Dextrin; Deoxyribose; Flavin adenine dinucleotide oxidized; Fe(III)dicitrate; Ferrypyoverdine P putida KT2440 specific; Folate; Formate; D-Fructose; Beta D-Galactose; D-Galactose; Galactitol; D-Galacturonate; D-Glucose; Alpha D-glucose; L-Glutamine; L-Glutamate; Beta-1,3/1,4-glucan (Barley, n=4, Glc beta1->3,4 Glc); Beta-1,3/1,4-glucan (Barley, n=6, Glc beta1->3,4 Glc); Gly asn L; Gly asp L; Gly-Cys; Glycine; Gly glu L; Gly-Leu; Gly-Met; Gly-Phe; Gly pro L C7H12N2O3; Gly-Tyr; D-Glyceraldehyde; Glycerol 3-phosphate; Glycerol; Glycine-glycine-glutamine tripeptide; Reduced glutathione; Guanine; Hexadecanoate (n-C16:0); Hexadecenoate (n-C16:1); L-Histidine; Hexanoate (n-C6:0); L-Isoleucine; Iron bound extracellular staphyloferrin A; Iron bound extracellular staphyloferrin B; Isovalerate; Lactose; L-Leucine; Laminaribiose; L-Lysine; Lysine-glutamine-glycine tripeptide; L-Malate; Maltose; Maltoheptaose; Maltohexaose; Maltotriose; Maltotetraose; D-Mannose; Melibiose; Met L ala L C8H16N2O3S; D-Methionine; L-Methionine; D-Mannitol 1-phosphate; Nicotinate; O2; Octadecanoate (n-C18:0); Octadecenoate (n-C18:1); Octanoate (n-C8:0); Ornithine; Phenylacetic acid; L-Phenylalanine; (R)-Pantothenate; L-Proline; Proline-histidine-glutamine tripeptide; Putrescine; Pyoverdine P putida specific; D-Ribose; Riboflavin C17H20N4O6; L-Rhamnose; D-Sorbitol; L-Serine; Serine-glutamine-glycine tripeptide; Spermidine; Staphyloferrin A; Staphyloferrin B; Succinate; Sucrose; D-Tagaturonate; Taurine; Thiamin; L-Threonine; Thymine; Toluene; L-Tryptophan; Tetradecanoate (n-C14:0); Tetradecenoate (n-C14:1); L-Tyrosine; Undecaprenyl diphosphate; Undecaprenyl phosphate; Uracil; L-Valine; Xylotriose; D-Xylose; Xylan (4 backbone units, 1 glcur side chain); Xylan (8 backbone units, 2 glcur side chain); Xylobiose; GLCN; L-Inositol; D-Mannitol; Methanol; Coniferol; Acetate; TRHL; Pyruvate; Methanamine; Oxalate.
Boundary reactions, extracellular space, both ways: Calcium; Chloride; Co2+; Copper; Fe2+; Iron (Fe3+); Hydrogen peroxide; H2O; Hydrogen sulfide; H+; Hydroxylamine; Potassium; Magnesium; Manganese; Sodium; Ammonium; Nitrite; Nitrate; Phosphate; Zinc.
Boundary reactions, cytosol, leaves the system: Aminoacetaldehyde.
Boundary reactions, cytosol, both ways: Sulfate.